bsubtilis (hollowjellyfish0405/GEM-Analysis-gapseq-AlphaGEM-Zebrafish): drosopterin and aurodrosopterin biosynthesis
Organism: an organism or community that the file does not name
7 reactions and 3 genes.

1. GTP 7,8-8,9-dihydrolase, EC 3.5.4.16
   H2O + GTP => 2 H+ + Formate + 7,8-Dihydroneopterin 3'-triphosphate  (cytosol)
   Genes: sp_P19465_P19465
   KEGG R00424; MetaNetX MNXR100453

2. formamidopyrimidine nucleoside triphosphate amidohydrolase, EC 3.5.4.16
   H2O + Formamidopyrimidine nucleoside triphosphate <=> H+ + Formate + 2,5-Diaminopyrimidine nucleoside triphosphate  (cytosol)
   Genes: sp_P19465_P19465
   MetaNetX MNXR105382

3. 2,5-Diaminopyrimidine nucleoside triphosphate mutase, EC 3.5.4.16
   2,5-Diaminopyrimidine nucleoside triphosphate <=> 2,5-Diamino-6-(5'-triphosphoryl-3',4'-trihydroxy-2'-oxopentyl)- amino-4-oxopyrimidine  (cytosol)
   Genes: sp_P19465_P19465
   KEGG R05048; MetaNetX MNXR105383

4. 2-Amino-4-hydroxy-6-(erythro-1,2,3-trihydroxypropyl) dihydropteridine triphosphate hydrolase, EC 3.5.4.16
   2,5-Diamino-6-(5'-triphosphoryl-3',4'-trihydroxy-2'-oxopentyl)- amino-4-oxopyrimidine => H2O + 7,8-Dihydroneopterin 3'-triphosphate  (cytosol)
   Genes: sp_P19465_P19465
   KEGG R04639; MetaNetX MNXR105370

5. 2-amino-4-hydroxy-6-(erythro-1,2,3-trihydroxypropyl) dihydropteridine triphosphate lyase, EC 4.2.3.12, 4.6.1.10
   7,8-Dihydroneopterin 3'-triphosphate <=> Triphosphate + 6-Pyruvoyltetrahydropterin  (cytosol)
   Genes: sp_O31676_O31676
   MetaNetX MNXR103331

6. GTP 8,9-hydrolase, EC 3.5.4.16
   H2O + GTP => H+ + Formamidopyrimidine nucleoside triphosphate  (cytosol)
   Genes: sp_P19465_P19465
   MetaNetX MNXR105308

7. Guanine aminohydrolase, EC 3.5.4.3
   H2O + H+ + Guanine => NH3 + XAN  (cytosol)
   Genes: sp_O34598_O34598
   KEGG R01676; MetaNetX MNXR100464

Genes: sp_P19465_P19465, sp_O34598_O34598, sp_O31676_O31676